Metabolic pathways - Primulina tabacum (part 3 of 7)
KEGG pathway ptab01100
Organism: Primulina tabacum (Eukaryotes > Plants > Eudicots > African violet family)
The steps and any description are KEGG's general ones. This genome's genes are matched to them by orthology.
Only part of this genome's gene assignments is listed here.

## Lycopene biosynthesis, geranylgeranyl-PP => lycopene (module M00097, partly present)
Step 8: 7,9,7',9'-tetracis-Lycopene <=> Lycopene (R07512, EC 5.2.1.13). Catalysed by prolycopene isomerase: 142548479.
Step 9: From the product of step 2: 15-cis-Phytoene <=> all-trans-Phytofluene. Reaction R09692.
Step 10: all-trans-Phytofluene <=> all-trans-zeta-Carotene. all-trans-Phytofluene + Acceptor <=> all-trans-zeta-Carotene + Reduced acceptor (R04787, EC 1.3.5.5). Catalysed by 15-cis-phytoene desaturase: 142530898.
Step 11: all-trans-zeta-Carotene <=> all-trans-Neurosporene. all-trans-zeta-Carotene + Reduced acceptor + Oxygen <=> all-trans-Neurosporene + 2 H2O + Acceptor (R04798, EC 1.3.5.6). Catalysed by zeta-carotene desaturase: 142530884.
Step 12: all-trans-Neurosporene <=> Lycopene. all-trans-Neurosporene + Reduced acceptor + Oxygen <=> Lycopene + Acceptor + 2 H2O (R04800, EC 1.3.5.6). Catalysed by zeta-carotene desaturase: 142530884.

## Tocopherol/tocotorienol biosynthesis, homogentisate + phytyl/geranylgeranyl-PP => tocopherol/tocotorienol (module M00112, partly present)
Step 1: Phytyl diphosphate + Homogentisate <=> 2-Methyl-6-phytylquinol. Reaction R07500.
Step 2: 2-Methyl-6-phytylquinol <=> 2,3-Dimethyl-5-phytylquinol. Reaction R07501.
Step 3: 2,3-Dimethyl-5-phytylquinol <=> gamma-Tocopherol (R07502, EC 5.5.1.24). Catalysed by tocopherol cyclase: 142545181.
Step 4: gamma-Tocopherol <=> alpha-Tocopherol. S-Adenosyl-L-methionine + gamma-Tocopherol <=> S-Adenosyl-L-homocysteine + alpha-Tocopherol (R07236, EC 2.1.1.95). Catalysed by tocopherol O-methyltransferase: 142546326.
Step 5: From the product of step 1: 2-Methyl-6-phytylquinol <=> delta-Tocopherol (R07503, EC 5.5.1.24). Catalysed by tocopherol cyclase: 142545181.
Step 6: delta-Tocopherol <=> beta-Tocopherol. delta-Tocopherol + S-Adenosyl-L-methionine <=> beta-Tocopherol + S-Adenosyl-L-homocysteine (R07504, EC 2.1.1.95). Catalysed by tocopherol O-methyltransferase: 142546326.
Step 7: From the substrate of step 1: Geranylgeranyl diphosphate + Homogentisate <=> 6-Geranylgeranyl-2-methylbenzene-1,4-diol. Reaction R10708.
Step 8: 6-Geranylgeranyl-2-methylbenzene-1,4-diol <=> 6-Geranylgeranyl-2,3-dimethylbenzene-1,4-diol. Reaction R10710.
Step 9: 6-Geranylgeranyl-2,3-dimethylbenzene-1,4-diol <=> gamma-Tocotrienol. gamma-Tocotrienol <=> 6-Geranylgeranyl-2,3-dimethylbenzene-1,4-diol (R10624, EC 5.5.1.24). Catalysed by tocopherol cyclase: 142545181.
Step 10: gamma-Tocotrienol <=> alpha-Tocotrienol. S-Adenosyl-L-methionine + gamma-Tocotrienol <=> S-Adenosyl-L-homocysteine + alpha-Tocotrienol (R10491, EC 2.1.1.95). Catalysed by tocopherol O-methyltransferase: 142546326.
Step 11: From the product of step 7: 6-Geranylgeranyl-2-methylbenzene-1,4-diol <=> delta-Tocotrienol. delta-Tocotrienol <=> 6-Geranylgeranyl-2-methylbenzene-1,4-diol (R10623, EC 5.5.1.24). Catalysed by tocopherol cyclase: 142545181.
Step 12: delta-Tocotrienol <=> beta-Tocotrienol. S-Adenosyl-L-methionine + delta-Tocotrienol <=> S-Adenosyl-L-homocysteine + beta-Tocotrienol (R10492, EC 2.1.1.95). Catalysed by tocopherol O-methyltransferase: 142546326.

## Deoxyribonucleotide biosynthesis, ADP/GDP/CDP/UDP => dATP/dGTP/dCTP/dUTP (module M00053, partly present)
Step 1: ADP <=> dADP. dADP + Thioredoxin disulfide + H2O <=> Thioredoxin + ADP (R02017, EC 1.17.4.1). Catalysed by ribonucleoside-diphosphate reductase subunit M1: 142522517.
Step 2: dADP <=> dATP. ATP + dADP <=> ADP + dATP (R01137, EC 2.7.4.6). Catalysed by nucleoside-diphosphate kinase: 142542373.
Step 3: New starting compound: GDP <=> dGDP. dGDP + Thioredoxin disulfide + H2O <=> GDP + Thioredoxin (R02019, EC 1.17.4.1). Catalysed by ribonucleoside-diphosphate reductase subunit M1: 142522517.
Step 4: dGDP <=> dGTP. ATP + dGDP <=> ADP + dGTP (R01857, EC 2.7.4.6). Catalysed by nucleoside-diphosphate kinase: 142542373.
Step 5: New starting compound: CDP <=> dCDP. dCDP + Thioredoxin disulfide + H2O <=> Thioredoxin + CDP (R02024, EC 1.17.4.1). Catalysed by ribonucleoside-diphosphate reductase subunit M1: 142522517.
Step 6: dCDP <=> dCTP. ATP + dCDP <=> ADP + dCTP (R02326, EC 2.7.4.6). Catalysed by nucleoside-diphosphate kinase: 142542373.
Step 7: New starting compound: UDP <=> dUDP. Reaction R02018 (142522517), as in step 1 of module M00938.
Step 8: dUDP <=> dUTP. Reaction R02331 (142542373), as in step 2 of module M00938.

## GPI-anchor biosynthesis, core oligosaccharide (module M00065, partly present)
Step 1: 1-Phosphatidyl-D-myo-inositol <=> (GlcNAc)1 (Ino-P)1. UDP-N-acetyl-D-glucosamine + 1-Phosphatidyl-D-myo-inositol <=> UDP + G00143 (R05916, EC 2.4.1.198). Catalysed by phosphatidylinositol N-acetylglucosaminyltransferase subunit A: 142546238; phosphatidylinositol N-acetylglucosaminyltransferase subunit H: 142539792; phosphatidylinositol N-acetylglucosaminyltransferase subunit C: 142545965; phosphatidylinositol N-acetylglucosaminyltransferase subunit Q: 142529690; dolichol phosphate-mannose biosynthesis regulatory protein: 142518207.
Step 2: (GlcNAc)1 (Ino-P)1 <=> (GlcN)1 (Ino-P)1. G00143 + H2O <=> G00144 + Acetate (R05917, EC 3.5.1.89). Catalysed by N-acetylglucosaminylphosphatidylinositol deacetylase: 142527185.
Step 3: (GlcN)1 (Ino-P)1 <=> (GlcN)1 (Ino(acyl)-P)1. Reaction R05918.
Step 4: (GlcN)1 (Ino(acyl)-P)1 <=> (GlcN)1 (Ino(acyl)-P)1 (Man)1. Dolichyl phosphate D-mannose + G00145 <=> Dolichyl phosphate + G00146 (R05919, EC 2.4.1.-). Catalysed by GPI mannosyltransferase 1 subunit M: 142546526; GPI mannosyltransferase 1 subunit X: 142527684.
Step 5: (GlcN)1 (Ino(acyl)-P)1 (Man)1 <=> (GlcN)1 (Ino(acyl)-P)1 (Man)2. G00146 + Dolichyl phosphate D-mannose <=> G13128 + Dolichyl phosphate (R12350, EC 2.4.1.-). Catalysed by GPI mannosyltransferase 2: 142553235.
Step 6: (GlcN)1 (Ino(acyl)-P)1 (Man)2 <=> (GlcN)1 (Ino(acyl)-P)1 (Man)2 (EtN)1 (P)1. G13128 + Phosphatidylethanolamine <=> G00148 + 1,2-Diacyl-sn-glycerol (R12351, EC 2.7.-.-). Catalysed by GPI ethanolamine phosphate transferase 1: 142549821.
Step 7: (GlcN)1 (Ino(acyl)-P)1 (Man)2 (EtN)1 (P)1 <=> (GlcN)1 (Ino(acyl)-P)1 (Man)3 (EtN)1 (P)1. Dolichyl phosphate D-mannose + G00148 <=> Dolichyl phosphate + G00149 (R05922, EC 2.4.1.-). Catalysed by GPI mannosyltransferase 3: 142540776, 142549473.
Step 8: (GlcN)1 (Ino(acyl)-P)1 (Man)3 (EtN)1 (P)1 <=> (GlcN)1 (Ino(acyl)-P)1 (Man)3 (EtN)2 (P)2. Phosphatidylethanolamine + G00149 <=> 1,2-Diacyl-sn-glycerol + G13044 (R08107, EC 2.7.-.-). Catalysed by GPI ethanolamine phosphate transferase 2/3 subunit F: 142529005.
Step 9: (GlcN)1 (Ino(acyl)-P)1 (Man)3 (EtN)2 (P)2 <=> (GlcN)1 (Ino(acyl)-P)1 (Man)3 (EtN)3 (P)3. Phosphatidylethanolamine + G13044 <=> 1,2-Diacyl-sn-glycerol + G13152 (R12702, EC 2.7.-.-). Catalysed by GPI ethanolamine phosphate transferase 2/3 subunit F: 142529005.

## Pentose phosphate pathway (Pentose phosphate cycle) (module M00004, partly present)
Step 1: beta-D-Glucose 6-phosphate <=> D-Glucono-1,5-lactone 6-phosphate. beta-D-Glucose 6-phosphate + NADP+ <=> D-Glucono-1,5-lactone 6-phosphate + NADPH + H+ (R02736, EC 1.1.1.363, 1.1.1.49). Catalysed by glucose-6-phosphate 1-dehydrogenase: 142524984, 142526658, 142532755, 142539320, 142539511, 142539811, 142549878. Alternatively: beta-D-Glucose 6-phosphate + NAD+ <=> D-Glucono-1,5-lactone 6-phosphate + NADH + H+ (R10907, EC 1.1.1.363). Catalysed by glucose-6-phosphate 1-dehydrogenase: 142524984, 142526658, 142532755, 142539320, 142539511, 142539811, 142549878.
Step 2: D-Glucono-1,5-lactone 6-phosphate <=> 6-Phospho-D-gluconate. D-Glucono-1,5-lactone 6-phosphate + H2O <=> 6-Phospho-D-gluconate (R02035, EC 3.1.1.31). Catalysed by 6-phosphogluconolactonase: 142552641.
Step 3: 6-Phospho-D-gluconate <=> D-Ribulose 5-phosphate. Reaction R01528 or R10221.
Step 4: D-Ribulose 5-phosphate <=> D-Xylulose 5-phosphate. Reaction R01529.
Step 5: From the product of step 3: D-Ribulose 5-phosphate <=> D-Ribose 5-phosphate. Reaction R01056.
Step 6: D-Ribose 5-phosphate + D-Xylulose 5-phosphate <=> Sedoheptulose 7-phosphate + D-Glyceraldehyde 3-phosphate. Reaction R01641 (142531715), as in step 3 of module M00007.
Step 7: Sedoheptulose 7-phosphate + D-Glyceraldehyde 3-phosphate <=> D-Erythrose 4-phosphate + D-Fructose 6-phosphate. Reaction R08575 (142556371), as in step 2 of module M00007.
Step 8: D-Erythrose 4-phosphate + D-Xylulose 5-phosphate <=> D-Fructose 6-phosphate + D-Glyceraldehyde 3-phosphate. Reaction R01067 (142531715), as in step 1 of module M00007.
Step 9: D-Fructose 6-phosphate <=> alpha-D-Glucose 6-phosphate. Reaction R13199 (142524121, 142532511, 142547392, 142551470), as in step 2 of module M00001.
Step 10: alpha-D-Glucose 6-phosphate <=> beta-D-Glucose 6-phosphate (R02739, EC 5.1.3.15, 5.3.1.9). Catalysed by glucose-6-phosphate 1-epimerase: 142553032; glucose-6-phosphate isomerase: 142524121, 142532511, 142547392, 142551470.

## Tetrahydrofolate biosynthesis, GTP => THF (module M00126, partly present)
Step 1: GTP <=> Formamidopyrimidine nucleoside triphosphate. Reaction R00428.
Step 2: Formamidopyrimidine nucleoside triphosphate <=> 2,5-Diaminopyrimidine nucleoside triphosphate. Reaction R05046.
Step 3: 2,5-Diaminopyrimidine nucleoside triphosphate <=> 2,5-Diamino-6-(5'-triphosphoryl-3',4'-trihydroxy-2'-oxopentyl)-amino-4-oxopyrimidine. Reaction R05048.
Step 4: 2,5-Diamino-6-(5'-triphosphoryl-3',4'-trihydroxy-2'-oxopentyl)-amino-4-oxopyrimidine <=> 7,8-Dihydroneopterin 3'-triphosphate. Reaction R04639.
Step 5: 7,8-Dihydroneopterin 3'-triphosphate <=> Dihydroneopterin phosphate. Reaction R04638.
Step 6: Dihydroneopterin phosphate <=> 7,8-Dihydroneopterin. Reaction R04621.
Step 7: 7,8-Dihydroneopterin <=> 6-(Hydroxymethyl)-7,8-dihydropterin. 7,8-Dihydroneopterin <=> Glycolaldehyde + 6-(Hydroxymethyl)-7,8-dihydropterin (R03504, EC 4.1.2.25). Catalysed by 7,8-dihydroneopterin aldolase/epimerase/oxygenase: 142547961.
Step 8: 6-(Hydroxymethyl)-7,8-dihydropterin <=> 6-Hydroxymethyl-7,8-dihydropterin diphosphate. ATP + 6-(Hydroxymethyl)-7,8-dihydropterin <=> AMP + 6-Hydroxymethyl-7,8-dihydropterin diphosphate (R03503, EC 2.7.6.3). Catalysed by 2-amino-4-hydroxy-6-hydroxymethyldihydropteridine diphosphokinase / dihydropteroate synthase: 142543530.
Step 9: From the product of step 7: 6-(Hydroxymethyl)-7,8-dihydropterin <=> Dihydropteroate. 6-(Hydroxymethyl)-7,8-dihydropterin + 4-Aminobenzoate <=> Dihydropteroate + H2O (R03066, EC 2.5.1.15). Catalysed by 2-amino-4-hydroxy-6-hydroxymethyldihydropteridine diphosphokinase / dihydropteroate synthase: 142543530.
Step 10: From the product of step 8: 6-Hydroxymethyl-7,8-dihydropterin diphosphate <=> Dihydropteroate. 6-Hydroxymethyl-7,8-dihydropterin diphosphate + 4-Aminobenzoate <=> Diphosphate + Dihydropteroate (R03067, EC 2.5.1.15). Catalysed by 2-amino-4-hydroxy-6-hydroxymethyldihydropteridine diphosphokinase / dihydropteroate synthase: 142543530.
Step 11: Dihydropteroate <=> Dihydrofolate. ATP + Dihydropteroate + L-Glutamate <=> ADP + Orthophosphate + Dihydrofolate (R02237, EC 6.3.2.12). Catalysed by dihydrofolate synthase: 142532761.
Step 12: Dihydrofolate <=> Tetrahydrofolate. Tetrahydrofolate + NAD+ <=> Dihydrofolate + NADH + H+ (R00936, EC 1.5.1.3). Catalysed by dihydrofolate reductase / thymidylate synthase: 142520993. Alternatively: Tetrahydrofolate + NADP+ <=> Dihydrofolate + NADPH + H+ (R00939, EC 1.5.1.3). Catalysed by dihydrofolate reductase / thymidylate synthase: 142520993.

## KDO2-lipid A biosynthesis, Raetz pathway, LpxL-LpxM type (module M00060, partly present)
Step 1: UDP-N-acetyl-alpha-D-glucosamine <=> UDP-3-O-(3-hydroxytetradecanoyl)-N-acetylglucosamine. (3R)-3-Hydroxytetradecanoyl-[acyl-carrier protein] + UDP-N-acetyl-alpha-D-glucosamine <=> Acyl-carrier protein + UDP-3-O-(3-hydroxytetradecanoyl)-N-acetylglucosamine (R04567, EC 2.3.1.129). Catalysed by UDP-N-acetylglucosamine acyltransferase: 142505886.
Step 2: UDP-3-O-(3-hydroxytetradecanoyl)-N-acetylglucosamine <=> UDP-3-O-(3-hydroxytetradecanoyl)-D-glucosamine. UDP-3-O-(3-hydroxytetradecanoyl)-N-acetylglucosamine + H2O <=> UDP-3-O-(3-hydroxytetradecanoyl)-D-glucosamine + Acetate (R04587, EC 3.5.1.108). Catalysed by UDP-3-O-[3-hydroxymyristoyl] N-acetylglucosamine deacetylase: 142528935.
Step 3: UDP-3-O-(3-hydroxytetradecanoyl)-D-glucosamine <=> UDP-2,3-bis(3-hydroxytetradecanoyl)glucosamine. UDP-3-O-(3-hydroxytetradecanoyl)-D-glucosamine + (3R)-3-Hydroxytetradecanoyl-[acyl-carrier protein] <=> UDP-2,3-bis(3-hydroxytetradecanoyl)glucosamine + Acyl-carrier protein (R04550, EC 2.3.1.191). Catalysed by UDP-3-O-[3-hydroxymyristoyl] glucosamine N-acyltransferase: 142548966.
Step 4: UDP-2,3-bis(3-hydroxytetradecanoyl)glucosamine <=> Lipid X. Reaction R04549.
Step 5: UDP-2,3-bis(3-hydroxytetradecanoyl)glucosamine + Lipid X <=> Lipid A disaccharide. UDP-2,3-bis(3-hydroxytetradecanoyl)glucosamine + Lipid X <=> UDP + Lipid A disaccharide (R04606, EC 2.4.1.182). Catalysed by lipid-A-disaccharide synthase: 142540550.
Step 6: Lipid A disaccharide <=> 2,3,2'3'-Tetrakis(3-hydroxytetradecanoyl)-D-glucosaminyl-1,6-beta-D-glucosamine 1,4'-bisphosphate. ATP + Lipid A disaccharide <=> ADP + 2,3,2'3'-Tetrakis(3-hydroxytetradecanoyl)-D-glucosaminyl-1,6-beta-D-glucosamine 1,4'-bisphosphate (R04657, EC 2.7.1.130). Catalysed by tetraacyldisaccharide 4'-kinase: 142555769.
Step 7: 2,3,2'3'-Tetrakis(3-hydroxytetradecanoyl)-D-glucosaminyl-1,6-beta-D-glucosamine 1,4'-bisphosphate <=> 3-Deoxy-D-manno-octulosonyl-lipid IV(A). 2,3,2'3'-Tetrakis(3-hydroxytetradecanoyl)-D-glucosaminyl-1,6-beta-D-glucosamine 1,4'-bisphosphate + CMP-3-deoxy-D-manno-octulosonate <=> 3-Deoxy-D-manno-octulosonyl-lipid IV(A) + CMP (R04658, EC 2.4.99.12). Catalysed by 3-deoxy-D-manno-octulosonic-acid transferase: 142540166.
Step 8: 3-Deoxy-D-manno-octulosonyl-lipid IV(A) <=> KDO2-lipid IVA. 3-Deoxy-D-manno-octulosonyl-lipid IV(A) + CMP-3-deoxy-D-manno-octulosonate <=> KDO2-lipid IVA + CMP (R05074, EC 2.4.99.13). Catalysed by 3-deoxy-D-manno-octulosonic-acid transferase: 142540166.
Step 9: KDO2-lipid IVA <=> Lauroyl-KDO2-lipid IV(A). Reaction R05146.
Step 10: Lauroyl-KDO2-lipid IV(A) <=> KDO2-lipid A. Reaction R05075.

## Citrate cycle (TCA cycle, Krebs cycle) (module M00009, partly present)
Step 1: Acetyl-CoA + Oxaloacetate <=> Citrate. Reaction R00351 (142551760), as in step 1 of module M00012.
Step 2: Citrate <=> Isocitrate. Reaction R01325 then R01900 or R01324.
Step 3: Isocitrate <=> 2-Oxoglutarate. Reaction R01899 then R00268 or R00267 or R00709.
Step 4: 2-Oxoglutarate + Enzyme N6-(lipoyl)lysine => [Dihydrolipoyllysine-residue succinyltransferase] S-succinyldihydrolipoyllysine. Reaction R00621 then R03316 or R01700.
Step 5: [Dihydrolipoyllysine-residue succinyltransferase] S-succinyldihydrolipoyllysine => Succinyl-CoA + Enzyme N6-(dihydrolipoyl)lysine. Reaction R02570.
Step 6: Enzyme N6-(dihydrolipoyl)lysine <=> Enzyme N6-(lipoyl)lysine. Reaction R07618 (142528050, 142547304, 142551344), as in step 4 of module M00036.
Step 7: Succinyl-CoA <=> Succinate. GTP + Succinate + CoA <=> GDP + Orthophosphate + Succinyl-CoA (R00432, EC 6.2.1.4). Catalysed by succinyl-CoA synthetase alpha subunit: 142524302; succinyl-CoA synthetase beta subunit: 142522499, 142528598. Alternatively: ITP + Succinate + CoA <=> IDP + Orthophosphate + Succinyl-CoA (R00727, EC 6.2.1.4). Catalysed by succinyl-CoA synthetase alpha subunit: 142524302; succinyl-CoA synthetase beta subunit: 142522499, 142528598.
Step 8: Succinate <=> Fumarate. Reaction R02164.
Step 9: Fumarate <=> (S)-Malate. (S)-Malate <=> Fumarate + H2O (R01082, EC 4.2.1.2). Catalysed by fumarate hydratase, class II: 142551123.
Step 10: (S)-Malate <=> Oxaloacetate. Reaction R00342 (142531856, 142553256), as in step 4 of module M00171.

## Ubiquinone biosynthesis, eukaryotes, 4-hydroxybenzoate + polyprenyl-PP => ubiquinone (module M00128, partly present)
Step 1: 4-Hydroxybenzoate + all-trans-Polyprenyl diphosphate <=> 4-Hydroxy-3-polyprenylbenzoate. all-trans-Polyprenyl diphosphate + 4-Hydroxybenzoate <=> 4-Hydroxy-3-polyprenylbenzoate + Diphosphate (R05000, EC 2.5.1.39). Catalysed by 4-hydroxybenzoate polyprenyltransferase: 142556168.
Step 2: 4-Hydroxy-3-polyprenylbenzoate <=> 3,4-Dihydroxy-5-polyprenylbenzoate. Reaction R08770.
Step 3: 3,4-Dihydroxy-5-polyprenylbenzoate <=> 3-Methoxy-4-hydroxy-5-polyprenylbenzoate. 3,4-Dihydroxy-5-polyprenylbenzoate + S-Adenosyl-L-methionine <=> 3-Methoxy-4-hydroxy-5-polyprenylbenzoate + S-Adenosyl-L-homocysteine (R08771, EC 2.1.1.114). Catalysed by polyprenyldihydroxybenzoate methyltransferase / 3-demethylubiquinol 3-O-methyltransferase: 142518746.
Step 4: 3-Methoxy-4-hydroxy-5-polyprenylbenzoate <=> 2-Polyprenyl-6-methoxyphenol. 3-Methoxy-4-hydroxy-5-polyprenylbenzoate <=> 2-Polyprenyl-6-methoxyphenol + CO2 (R08772, EC 4.1.1.130). Catalysed by 4-hydroxy-3-methoxy-5-polyprenylbenzoate decarboxylase: 142556216.
Step 5: 2-Polyprenyl-6-methoxyphenol <=> 2-Methoxy-6-all-trans-polyprenyl-1,4-benzoquinol. Reaction R13426.
Step 6: 2-Methoxy-6-all-trans-polyprenyl-1,4-benzoquinol <=> 5-Methoxy-2-methyl-3-(all-trans-polyprenyl)benzene-1,4-diol. S-Adenosyl-L-methionine + 2-Methoxy-6-all-trans-polyprenyl-1,4-benzoquinol <=> S-Adenosyl-L-homocysteine + 5-Methoxy-2-methyl-3-(all-trans-polyprenyl)benzene-1,4-diol (R09737, EC 2.1.1.201). Catalysed by 2-methoxy-6-polyprenyl-1,4-benzoquinol methylase: 142529889.
Step 7: 5-Methoxy-2-methyl-3-(all-trans-polyprenyl)benzene-1,4-diol => 2-Polyprenyl-3-methyl-6-methoxy-1,4-benzoquinone. Reaction R13456.
Step 8: 2-Polyprenyl-3-methyl-6-methoxy-1,4-benzoquinone <=> 2-Polyprenyl-3-methyl-5-hydroxy-6-methoxy-1,4-benzoquinone. Reaction R13408.
Step 9: 2-Polyprenyl-3-methyl-5-hydroxy-6-methoxy-1,4-benzoquinone <=> Ubiquinone. 2-Polyprenyl-3-methyl-5-hydroxy-6-methoxy-1,4-benzoquinone + S-Adenosyl-L-methionine <=> Ubiquinone + S-Adenosyl-L-homocysteine (R08781, EC 2.1.1.64). Catalysed by polyprenyldihydroxybenzoate methyltransferase / 3-demethylubiquinol 3-O-methyltransferase: 142518746.

## Tyrosine degradation, tyrosine => homogentisate (module M00044, partly present)
Step 1: L-Tyrosine <=> 3-(4-Hydroxyphenyl)pyruvate. L-Tyrosine + 2-Oxoglutarate <=> 3-(4-Hydroxyphenyl)pyruvate + L-Glutamate (R00734, EC 2.6.1.1, 2.6.1.9). Catalysed by aspartate aminotransferase, chloroplastic: 142545117; histidinol-phosphate aminotransferase: 142518353; aspartate aminotransferase, cytoplasmic: 142518234, 142526833, 142526881; aspartate aminotransferase, mitochondrial: 142536085; bifunctional aspartate aminotransferase and glutamate/aspartate-prephenate aminotransferase: 142522519.
Step 2: 3-(4-Hydroxyphenyl)pyruvate <=> Homogentisate. 3-(4-Hydroxyphenyl)pyruvate + Oxygen <=> Homogentisate + CO2 (R02521, EC 1.13.11.27). Catalysed by 4-hydroxyphenylpyruvate dioxygenase: 142554967.
Step 3: Homogentisate <=> 4-Maleylacetoacetate. Homogentisate + Oxygen <=> 4-Maleylacetoacetate (R02519, EC 1.13.11.5). Catalysed by homogentisate 1,2-dioxygenase: 142540726.
Step 4: 4-Maleylacetoacetate <=> 4-Fumarylacetoacetate (R03181, EC 5.2.1.2). Catalysed by maleylacetoacetate isomerase: 142520166.
Step 5: 4-Fumarylacetoacetate <=> Acetoacetate + Fumarate. Acetoacetate + Fumarate <=> 4-Fumarylacetoacetate + H2O (R01364, EC 3.7.1.2). Catalysed by fumarylacetoacetase: 142518992, 142527529.

## Malonate semialdehyde pathway, propanoyl-CoA => acetyl-CoA (module M00013, partly present)
Step 1: Propanoyl-CoA <=> Propenoyl-CoA. Reaction R04432 or R12356.
Step 2: Propenoyl-CoA <=> 3-Hydroxypropionyl-CoA. 3-Hydroxypropionyl-CoA <=> Propenoyl-CoA + H2O (R03045, EC 4.2.1.17). Catalysed by enoyl-CoA hydratase: 142551097.
Step 3: 3-Hydroxypropionyl-CoA <=> 3-Hydroxypropanoate. 3-Hydroxypropanoate + CoA <=> 3-Hydroxypropionyl-CoA + H2O (R03158, EC 3.1.2.4). Catalysed by 3-hydroxyisobutyryl-CoA hydrolase: 142536606, 142553118.
Step 4: 3-Hydroxypropanoate <=> 3-Oxopropanoate. 3-Hydroxypropanoate + NAD+ <=> 3-Oxopropanoate + NADH + H+ (R01608, EC 1.1.1.59). Catalysed by 3-hydroxyisobutyrate/3-hydroxypropionate dehydrogenase: 142522808.
Step 5: 3-Oxopropanoate <=> Acetyl-CoA. 3-Oxopropanoate + CoA + NAD+ <=> Acetyl-CoA + CO2 + NADH + H+ (R00705, EC 1.2.1.18, 1.2.1.27). Catalysed by malonate-semialdehyde dehydrogenase (acetylating) / methylmalonate-semialdehyde dehydrogenase: 142530909. Alternatively: 3-Oxopropanoate + CoA + NADP+ <=> Acetyl-CoA + CO2 + NADPH + H+ (R00706, EC 1.2.1.18). Catalysed by malonate-semialdehyde dehydrogenase (acetylating) / methylmalonate-semialdehyde dehydrogenase: 142530909.

## Guanine ribonucleotide biosynthesis, IMP => GDP,GTP (module M00050, partly present)
Step 1: IMP <=> Xanthosine 5'-phosphate. IMP + NAD+ + H2O <=> Xanthosine 5'-phosphate + NADH + H+ (R01130, EC 1.1.1.205). Catalysed by IMP dehydrogenase: 142521660, 142532427.
Step 2: Xanthosine 5'-phosphate <=> GMP. ATP + Xanthosine 5'-phosphate + Ammonia <=> AMP + Diphosphate + GMP (R01230, EC 6.3.5.2). Catalysed by GMP synthase (glutamine-hydrolysing): 142518964. Alternatively: ATP + Xanthosine 5'-phosphate + L-Glutamine + H2O <=> AMP + Diphosphate + GMP + L-Glutamate (R01231, EC 6.3.5.2). Catalysed by GMP synthase (glutamine-hydrolysing): 142518964.
Step 3: GMP <=> GDP. Reaction R00332.
Step 4: GDP <=> GTP. ATP + GDP <=> ADP + GTP (R00330, EC 2.7.4.6). Catalysed by nucleoside-diphosphate kinase: 142542373.

## Castasterone biosynthesis, plants, campesterol => castasterone (module M00371, partly present)
Step 1: Campesterol <=> 22alpha-Hydroxy-campesterol. Campesterol + Oxygen + [Reduced NADPH---hemoprotein reductase] <=> 22alpha-Hydroxy-campesterol + [Oxidized NADPH---hemoprotein reductase] + H2O (R07445, EC 1.14.14.178). Catalysed by steroid 22S-hydroxylase: 142531597.
Step 2: 22alpha-Hydroxy-campesterol <=> (22S)-22-Hydroxycampest-4-en-3-one. Reaction R07446.
Step 3: (22S)-22-Hydroxycampest-4-en-3-one <=> 22alpha-Hydroxy-5alpha-campestan-3-one. (22S)-22-Hydroxycampest-4-en-3-one + NADPH + H+ <=> 22alpha-Hydroxy-5alpha-campestan-3-one + NADP+ (R07447, EC 1.3.1.22). Catalysed by steroid 5-alpha-reductase: 142540222.
Step 4: 22alpha-Hydroxy-5alpha-campestan-3-one <=> 3-Dehydro-6-deoxoteasterone. 22alpha-Hydroxy-5alpha-campestan-3-one + [Reduced NADPH---hemoprotein reductase] + Oxygen <=> 3-Dehydro-6-deoxoteasterone + [Oxidized NADPH---hemoprotein reductase] + H2O (R07791, EC 1.14.14.147). Catalysed by 3-epi-6-deoxocathasterone 23-monooxygenase: 142529944; 3-epi-6-deoxocathasterone 23-monooxygenase: 142528628.
Step 5: 3-Dehydro-6-deoxoteasterone <=> 6-Deoxotyphasterol. Reaction R07473.
Step 6: 6-Deoxotyphasterol <=> 6-Deoxocastasterone. 6-Deoxotyphasterol + NADPH + H+ + Oxygen <=> 6-Deoxocastasterone + NADP+ + H2O (R07474, EC 1.14.-.-). Catalysed by typhasterol/6-deoxotyphasterol 2alpha-hydroxylase: 142542490.
Step 7: 6-Deoxocastasterone <=> 6alpha-Hydroxycastasterone. Reaction R07450.
Step 8: 6alpha-Hydroxycastasterone <=> Castasterone. Reaction R07451.

## Threonine biosynthesis, aspartate => homoserine => threonine (module M00018, partly present)
Step 1: L-Aspartate <=> 4-Phospho-L-aspartate. Reaction R00480 (142552840), as in step 1 of module M00527.
Step 2: 4-Phospho-L-aspartate <=> L-Aspartate 4-semialdehyde. Reaction R02291 (142521093), as in step 2 of module M00527.
Step 3: L-Aspartate 4-semialdehyde <=> L-Homoserine. Reaction R01773 or R01775.
Step 4: L-Homoserine <=> O-Phospho-L-homoserine. ATP + L-Homoserine <=> ADP + O-Phospho-L-homoserine (R01771, EC 2.7.1.39). Catalysed by homoserine kinase: 142521380, 142522634.
Step 5: O-Phospho-L-homoserine <=> L-Threonine. O-Phospho-L-homoserine + H2O <=> L-Threonine + Orthophosphate (R01466, EC 4.2.3.1). Catalysed by threonine synthase: 142528351.

## Purine degradation, xanthine => urea (module M00546, partly present)
Step 1: Xanthine <=> Urate. Xanthine + NAD+ + H2O <=> Urate + NADH + H+ (R02103, EC 1.17.1.4). Catalysed by xanthine dehydrogenase/oxidase: 142539280. Alternatively: Xanthine + H2O + Oxygen <=> Urate + Hydrogen peroxide (R02107, EC 1.17.3.2). Catalysed by xanthine dehydrogenase/oxidase: 142539280.
Step 2: Urate <=> 5-Hydroxyisourate. Urate + Oxygen + H2O <=> 5-Hydroxyisourate + Hydrogen peroxide (R02106, EC 1.7.3.3). Catalysed by urate oxidase: 142533149.
Step 3: 5-Hydroxyisourate <=> 5-Hydroxy-2-oxo-4-ureido-2,5-dihydro-1H-imidazole-5-carboxylate. Reaction R06601.
Step 4: 5-Hydroxy-2-oxo-4-ureido-2,5-dihydro-1H-imidazole-5-carboxylate <=> (S)-Allantoin. Reaction R06604.
Step 5: (S)-Allantoin <=> Allantoate. (S)-Allantoin + H2O <=> Allantoate (R02425, EC 3.5.2.5). Catalysed by allantoinase: 142526380.
Step 6: Allantoate <=> Urea. Reaction R02422.

## Thiamine biosynthesis, plants, AIR (+ NAD+) => TMP/thiamine/TPP (module M00897, partly present)
Step 1: Glycine + NAD+ <=> ADP-5-ethyl-4-methylthiazole-2-carboxylate. Reaction R10685.
Step 2: ADP-5-ethyl-4-methylthiazole-2-carboxylate <=> 2-(2-Carboxy-4-methylthiazol-5-yl)ethyl phosphate. Reaction R10711.
Step 3: New starting compound: Aminoimidazole ribotide <=> 4-Amino-2-methyl-5-(phosphooxymethyl)pyrimidine. Aminoimidazole ribotide + S-Adenosyl-L-methionine <=> 4-Amino-2-methyl-5-(phosphooxymethyl)pyrimidine + 5'-Deoxyadenosine + L-Methionine + Formate + CO (R03472, EC 4.1.99.17). Catalysed by phosphomethylpyrimidine synthase: 142543391.
Step 4: 4-Amino-2-methyl-5-(phosphooxymethyl)pyrimidine <=> 4-Amino-5-hydroxymethyl-2-methylpyrimidine diphosphate. Reaction R04509 (142543768), as in step 3 of module M00899.
Step 5: 4-Amino-5-hydroxymethyl-2-methylpyrimidine diphosphate + 2-(2-Carboxy-4-methylthiazol-5-yl)ethyl phosphate <=> Thiamin monophosphate. 4-Amino-5-hydroxymethyl-2-methylpyrimidine diphosphate + 2-(2-Carboxy-4-methylthiazol-5-yl)ethyl phosphate <=> Thiamin monophosphate + Diphosphate + CO2 (R10712, EC 2.5.1.3). Catalysed by hydroxymethylpyrimidine kinase / phosphomethylpyrimidine kinase / thiamine-phosphate diphosphorylase: 142543768.
Step 6: Thiamin monophosphate <=> Thiamine. Thiamin monophosphate + H2O <=> Thiamine + Orthophosphate (R02135, EC 3.1.3.100). Catalysed by ribosome biogenesis GTPase / thiamine phosphate phosphatase: 142505779; thiamine phosphate phosphatase / amino-HMP aminohydrolase: 142522374, 142537141.
Step 7: Thiamine <=> Thiamin diphosphate. Reaction R00619.

## Pyrimidine ribonucleotide biosynthesis, UMP => UDP/UTP,CDP/CTP (module M00052, partly present)
Step 1: UMP <=> UDP. ATP + UMP <=> ADP + UDP (R00158, EC 2.7.4.14). Catalysed by UMP-CMP kinase: 142539495, 142546858.
Step 2: UDP <=> UTP. ATP + UDP <=> ADP + UTP (R00156, EC 2.7.4.6). Catalysed by nucleoside-diphosphate kinase: 142542373.
Step 3: UTP <=> CTP. Reaction R00571 or R00573.
Step 4: CTP <=> CDP. ATP + CDP <=> ADP + CTP (R00570, EC 2.7.4.6). Catalysed by nucleoside-diphosphate kinase: 142542373.

## Isoleucine biosynthesis, pyruvate => 2-oxobutanoate (module M00535, partly present)
Step 1: Pyruvate <=> (R)-2-Methylmalate. Reaction R07399.
Step 2: (R)-2-Methylmalate <=> 2-Methylmaleate. (R)-2-Methylmalate <=> 2-Methylmaleate + H2O (R03896, EC 4.2.1.35). Catalysed by 3-isopropylmalate/(R)-2-methylmalate dehydratase large subunit: 142518106; 3-isopropylmalate/(R)-2-methylmalate dehydratase small subunit: 142545453.
Step 3: 2-Methylmaleate <=> D-erythro-3-Methylmalate. 2-Methylmaleate + H2O <=> D-erythro-3-Methylmalate (R03898, EC 4.2.1.35). Catalysed by 3-isopropylmalate/(R)-2-methylmalate dehydratase large subunit: 142518106; 3-isopropylmalate/(R)-2-methylmalate dehydratase small subunit: 142545453.
Step 4: D-erythro-3-Methylmalate <=> 2-Oxobutanoate. 2-Oxobutanoate + CO2 + NADH + H+ <=> D-erythro-3-Methylmalate + NAD+ (R00994, EC 1.1.1.85). Catalysed by 3-isopropylmalate dehydrogenase: 142549313.

## Phenylalanine biosynthesis, chorismate => arogenate => phenylalanine (module M00910, partly present)
Step 1: Chorismate <=> Prephenate. Reaction R01715.
Step 2: Prephenate <=> L-Arogenate. Oxaloacetate + L-Arogenate <=> L-Aspartate + Prephenate (R01731, EC 2.6.1.78). Catalysed by bifunctional aspartate aminotransferase and glutamate/aspartate-prephenate aminotransferase: 142522519. Alternatively: L-Arogenate + 2-Oxoglutarate <=> Prephenate + L-Glutamate (R07276, EC 2.6.1.79). Catalysed by bifunctional aspartate aminotransferase and glutamate/aspartate-prephenate aminotransferase: 142522519.
Step 3: L-Arogenate <=> L-Phenylalanine. L-Arogenate <=> L-Phenylalanine + H2O + CO2 (R00691, EC 4.2.1.51, 4.2.1.91). Catalysed by arogenate/prephenate dehydratase: 142526219.

## Pantothenate biosynthesis, 2-oxoisovalerate/spermine => pantothenate (module M00913, partly present)
Step 1: 3-Methyl-2-oxobutanoic acid <=> 2-Dehydropantoate. 5,10-Methylenetetrahydrofolate + 3-Methyl-2-oxobutanoic acid + H2O <=> Tetrahydrofolate + 2-Dehydropantoate (R01226, EC 2.1.2.11). Catalysed by 3-methyl-2-oxobutanoate hydroxymethyltransferase: 142553873.
Step 2: 2-Dehydropantoate <=> (R)-Pantoate. Reaction R02472.
Step 3: New starting compound: Spermine <=> 3-Aminopropanal. Reaction R09076.
Step 4: 3-Aminopropanal <=> beta-Alanine. 3-Aminopropanal + NAD+ + H2O <=> beta-Alanine + NADH + H+ (R00904, EC 1.2.1.3). Catalysed by aldehyde dehydrogenase (NAD+): 142521909; aldehyde dehydrogenase family 7 member A1: 142531020.
Step 5: (R)-Pantoate + beta-Alanine <=> Pantothenate. ATP + (R)-Pantoate + beta-Alanine <=> AMP + Diphosphate + Pantothenate (R02473, EC 6.3.2.1). Catalysed by pantoate--beta-alanine ligase: 142555249.

## Crocin biosynthesis, crocetin => crocin (module M00900, partly present)
Step 1: Crocetin <=> beta-D-Glucosyl crocetin. UDP-glucose + Crocetin <=> UDP + beta-D-Glucosyl crocetin (R09757, EC 2.4.1.271). Catalysed by crocetin glucosyltransferase: 142542229, 142556251.
Step 2: beta-D-Glucosyl crocetin <=> beta-D-Gentiobiosyl crocetin. Reaction R10988.
Step 3: beta-D-Gentiobiosyl crocetin <=> trans-Crocetin (beta-D-glucosyl) (beta-D-gentibiosyl) ester. UDP-glucose + beta-D-Gentiobiosyl crocetin <=> UDP + trans-Crocetin (beta-D-glucosyl) (beta-D-gentibiosyl) ester (R09759, EC 2.4.1.271). Catalysed by crocetin glucosyltransferase: 142542229, 142556251.
Step 4: From the product of step 1: beta-D-Glucosyl crocetin <=> Bis(beta-D-glucosyl) crocetin. UDP-glucose + beta-D-Glucosyl crocetin <=> UDP + Bis(beta-D-glucosyl) crocetin (R09758, EC 2.4.1.271). Catalysed by crocetin glucosyltransferase: 142542229, 142556251.
Step 5: Bis(beta-D-glucosyl) crocetin <=> trans-Crocetin (beta-D-glucosyl) (beta-D-gentibiosyl) ester. Reaction R10989.
Step 6: trans-Crocetin (beta-D-glucosyl) (beta-D-gentibiosyl) ester <=> Crocin. Reaction R10990.
